Methane metabolism in Ilumatobacter coccineus YM16-304
Subsystem of KBase model GCF_000348785.1, a genome-scale metabolic model of Ilumatobacter coccineus YM16-304. It holds 3 reactions and 3 genes.
The model file names no subsystems; reactions are grouped by the subsystem or pathway that their identifiers have in BiGG, VMH, KEGG or MetaCyc, so a group may be only a fragment of its pathway.

- ATP + D-fructose-6-phosphate ⇌ ADP + H+ + D-fructose-1,6-bisphosphate in the cytosol. ATP:D-fructose-6-phosphate 1-phosphotransferase (EC 2.7.1.11), encoded by YM304_RS09620. KEGG R00756.
- H2O + D-fructose-1,6-bisphosphate → Phosphate + D-fructose-6-phosphate in the cytosol. D-Fructose-1,6-bisphosphate 1-phosphohydrolase (EC 3.1.3.11), encoded by YM304_RS05365. KEGG R00762.
- D-fructose-1,6-bisphosphate ⇌ Glycerone-phosphate + Glyceraldehyde3-phosphate in the cytosol. D-fructose-1,6-bisphosphate D-glyceraldehyde-3-phosphate-lyase (glycerone-phosphate-forming) (EC 4.1.2.13), encoded by YM304_RS12100. KEGG R01068.